One subsystem of Lactobacillus acetotolerans strain UBA4926 (Tjmoutinho/Lactobacillus), a genome-scale metabolic model of Lactobacillus acetotolerans: 95 reactions and 39 genes.
The model file names no subsystems; reactions are grouped by the subsystem or pathway that their identifiers have in BiGG, VMH, KEGG or MetaCyc, so a group may be only a fragment of its pathway.

1. L-methionine R-oxide transport via ABC system
   H2O [cytosol] + ATP [cytosol] + L-methionine R-oxide [extracellular] → ADP [cytosol] + Phosphate [cytosol] + H+ [cytosol] + L-methionine R-oxide [cytosol]
   Genes: 1600_._14_._peg_._195 and 1600_._14_._peg_._197

2. Lead (Pb+2) ABC transporter
   H2O [cytosol] + ATP [cytosol] + Pb [cytosol] → ADP [cytosol] + Phosphate [cytosol] + H+ [cytosol] + Pb [extracellular]
   Genes: 1600_._14_._peg_._1119 or 1600_._14_._peg_._809 or 1600_._14_._peg_._810

3. glycine transport in/out via proton symport, EC 2.A.3.1.-
   Glycine [extracellular] + H+ [extracellular] ⇌ Glycine [cytosol] + H+ [cytosol]
   Genes: 1600_._14_._peg_._376

4. oligopeptide-transporting ATPase, EC 3.6.3.23, 3.A.1.5.-
   H2O [cytosol] + ATP [cytosol] + L-alanylglycine [extracellular] → ADP [cytosol] + Phosphate [cytosol] + H+ [cytosol] + L-alanylglycine [cytosol]
   Genes: 1600_._14_._peg_._1299 or 1600_._14_._peg_._914 or (1600_._14_._peg_._915 or 1600_._14_._peg_._916 or 1600_._14_._peg_._917)

5. Dipeptide transport via ABC system (ala-thr), EC 3.A.1.5.-
   H2O [cytosol] + ATP [cytosol] + ala-L-Thr-L [extracellular] → ADP [cytosol] + Phosphate [cytosol] + H+ [cytosol] + ala-L-Thr-L [cytosol]
   Genes: 1600_._14_._peg_._1299 or 1600_._14_._peg_._914 or (1600_._14_._peg_._915 or 1600_._14_._peg_._916 or 1600_._14_._peg_._917)

6. Dipeptide transport via ABC system (ala-glu), EC 3.A.1.5.-
   H2O [cytosol] + ATP [cytosol] + ala-L-glu-L [extracellular] → ADP [cytosol] + Phosphate [cytosol] + H+ [cytosol] + ala-L-glu-L [cytosol]
   Genes: 1600_._14_._peg_._1299 or 1600_._14_._peg_._914 or (1600_._14_._peg_._915 or 1600_._14_._peg_._916 or 1600_._14_._peg_._917)

7. salicin transport via PEP:Pyr PTS
   Phosphoenolpyruvate [cytosol] + Salicin [extracellular] ⇌ Pyruvate [cytosol] + Salicin-6P [cytosol]
   Genes: 1600_._14_._peg_._1048

8. D-glucosamine transport via PEP:Pyr PTS
   Phosphoenolpyruvate [cytosol] + GLUM [extracellular] ⇌ Pyruvate [cytosol] + D-Glucosamine phosphate [cytosol]
   Genes: 1600_._14_._peg_._1048

9. D-fructose transport via PEP:Pyr PTS
   Phosphoenolpyruvate [cytosol] + D-Fructose [extracellular] ⇌ Pyruvate [cytosol] + D-fructose-1-phosphate [cytosol]
   Genes: (1600_._14_._peg_._885 or 1600_._14_._peg_._886) and (1600_._14_._peg_._885 or 1600_._14_._peg_._886) and (1600_._14_._peg_._885 or 1600_._14_._peg_._886) and 1600_._14_._peg_._1048

10. mannitol transport via PEP:Pyr PTS
   Phosphoenolpyruvate [cytosol] + D-Mannitol [extracellular] ⇌ Pyruvate [cytosol] + D-mannitol-1-phosphate [cytosol]
   Genes: 1600_._14_._peg_._1048 and 1600_._14_._peg_._1289 and 1600_._14_._peg_._1290 and 1600_._14_._peg_._1290

11. maltose transport via PEP:Pyr PTS
   Phosphoenolpyruvate [cytosol] + Maltose [extracellular] ⇌ Pyruvate [cytosol] + maltose-6-phosphate [cytosol]
   Genes: 1600_._14_._peg_._1048

12. sucrose transport via PEP:Pyr PTS
   Phosphoenolpyruvate [cytosol] + Sucrose [extracellular] ⇌ Pyruvate [cytosol] + 6-Phosphosucrose [cytosol]
   Genes: 1600_._14_._peg_._1048

13. Galactitol transport via PEP:Pyr PTS
   Phosphoenolpyruvate [cytosol] + Dulcose [extracellular] ⇌ Pyruvate [cytosol] + Galactitol 1-phosphate [cytosol]
   Genes: 1600_._14_._peg_._1048 and 1600_._14_._peg_._296

14. N-Acetyl-D-glucosamine transport via PEP:Pyr PTS
   Phosphoenolpyruvate [cytosol] + N-Acetyl-D-glucosamine [extracellular] ⇌ Pyruvate [cytosol] + N-Acetyl-D-glucosamine 6-phosphate [cytosol]
   Genes: 1600_._14_._peg_._1048

15. arbutin transport via PEP:Pyr PTS
   Phosphoenolpyruvate [cytosol] + Ursin [extracellular] ⇌ Pyruvate [cytosol] + Arbutin-6P [cytosol]
   Genes: 1600_._14_._peg_._1048

16. D-sorbitol transport via PEP:Pyr PTS
   Phosphoenolpyruvate [cytosol] + Sorbitol [extracellular] ⇌ Pyruvate [cytosol] + Sorbitol 6-phosphate [cytosol]
   Genes: 1600_._14_._peg_._1048

17. D-mannose transport via PEP:Pyr PTS
   Phosphoenolpyruvate [cytosol] + D-Mannose [extracellular] ⇌ Pyruvate [cytosol] + D-mannose-6-phosphate [cytosol]
   Genes: 1600_._14_._peg_._1048

18. D-glucose transport via PEP:Pyr PTS
   D-Glucose [extracellular] + Phosphoenolpyruvate [cytosol] ⇌ Pyruvate [cytosol] + D-glucose-6-phosphate [cytosol]
   Genes: 1600_._14_._peg_._1048

19. trehalose transport via PEP:Pyr PTS
   Phosphoenolpyruvate [cytosol] + TRHL [extracellular] ⇌ Pyruvate [cytosol] + Trehalose 6-phosphate [cytosol]
   Genes: 1600_._14_._peg_._1048 and 1600_._14_._peg_._1162 and 1600_._14_._peg_._1162

20. cellobiose transport via PEP:Pyr PTS
   Phosphoenolpyruvate [cytosol] + CELB [extracellular] ⇌ Pyruvate [cytosol] + cellobiose 6-phoshate [cytosol]
   Genes: (1600_._14_._peg_._1402 or 1600_._14_._peg_._507 or 1600_._14_._peg_._78) or 1600_._14_._peg_._1399

21. Cadmium-translocating P-type ATPase, EC 3.6.3.3, 3.6.3.46, 3.A.3.-.-
   H2O [cytosol] + ATP [cytosol] + Cd2+ [cytosol] → ADP [cytosol] + Phosphate [cytosol] + H+ [cytosol] + Cd2+ [extracellular]
   Genes: 1600_._14_._peg_._1119 or 1600_._14_._peg_._809 or 1600_._14_._peg_._810

22. ATP phosphohydrolase (glycerol-3-phosphate-importing), EC 3.6.3.20, 7.6.2.j
   H2O [cytosol] + ATP [cytosol] + Glycerol-3-phosphate [extracellular] → ADP [cytosol] + Phosphate [cytosol] + H+ [cytosol] + Glycerol-3-phosphate [cytosol]
   Genes: 1600_._14_._peg_._486 or 1600_._14_._peg_._1272

23. glycerol-3-phosphate transport in via proton symport
   H+ [extracellular] + Glycerol-3-phosphate [extracellular] ⇌ H+ [cytosol] + Glycerol-3-phosphate [cytosol]
   Genes: 1600_._14_._peg_._722

24. H2Ot5
   H2O [cytosol] → H2O [extracellular]

25. oligopeptide-transporting ATPase, EC 3.6.3.23, 3.A.1.5.-
   H2O [cytosol] + ATP [cytosol] + Cys-Gly [extracellular] → ADP [cytosol] + Phosphate [cytosol] + H+ [cytosol] + Cys-Gly [cytosol]
   Genes: 1600_._14_._peg_._1299 or 1600_._14_._peg_._914 or (1600_._14_._peg_._915 or 1600_._14_._peg_._916 or 1600_._14_._peg_._917)

26. oligopeptide-transporting ATPase, EC 3.6.3.23, 3.A.1.5.-
   H2O [cytosol] + ATP [cytosol] + Gly-Met [extracellular] → ADP [cytosol] + Phosphate [cytosol] + H+ [cytosol] + Gly-Met [cytosol]
   Genes: 1600_._14_._peg_._1299 or 1600_._14_._peg_._914 or (1600_._14_._peg_._915 or 1600_._14_._peg_._916 or 1600_._14_._peg_._917)

27. nonpolar-amino-acid-transporting ATPase, EC 3.6.3.22
   H2O [cytosol] + ATP [cytosol] + L-Methionine [extracellular] → ADP [cytosol] + Phosphate [cytosol] + L-Methionine [cytosol] + H+ [cytosol]
   Genes: 1600_._14_._peg_._195 and 1600_._14_._peg_._197

28. Choline ABC transport
   H2O [cytosol] + ATP [cytosol] + Choline sulfate [extracellular] → ADP [cytosol] + Phosphate [cytosol] + H+ [cytosol] + Choline sulfate [cytosol]
   Genes: 1600_._14_._peg_._929

29. zinc transport via ABC system, EC 3.A.1.15.-, 7.2.2.s
   H2O [cytosol] + ATP [cytosol] + Zn2+ [extracellular] → ADP [cytosol] + Phosphate [cytosol] + Zn2+ [cytosol] + H+ [cytosol]
   Genes: 1600_._14_._peg_._889

30. choline transport via ABC system
   H2O [cytosol] + ATP [cytosol] + Choline [extracellular] → ADP [cytosol] + Phosphate [cytosol] + H+ [cytosol] + Choline [cytosol]
   Genes: 1600_._14_._peg_._929

31. oligopeptide-transporting ATPase, EC 3.6.3.23, 3.A.1.5.-
   H2O [cytosol] + ATP [cytosol] + ala-L-asp-L [extracellular] → ADP [cytosol] + Phosphate [cytosol] + H+ [cytosol] + ala-L-asp-L [cytosol]
   Genes: 1600_._14_._peg_._1299 or 1600_._14_._peg_._914 or (1600_._14_._peg_._915 or 1600_._14_._peg_._916 or 1600_._14_._peg_._917)

32. Gly-Phe ABC transporters, EC 3.A.1.5.-
   H2O [cytosol] + ATP [cytosol] + Gly-Phe [extracellular] → ADP [cytosol] + Phosphate [cytosol] + H+ [cytosol] + Gly-Phe [cytosol]
   Genes: 1600_._14_._peg_._1299 or 1600_._14_._peg_._914 or (1600_._14_._peg_._915 or 1600_._14_._peg_._916 or 1600_._14_._peg_._917)

33. D-serine transport via proton symport, EC 2.A.3.1.-
   H+ [extracellular] + D-Serine [extracellular] ⇌ H+ [cytosol] + D-Serine [cytosol]
   Genes: 1600_._14_._peg_._376

34. 4-aminobutyrate/glutamate antiport
   L-Glutamate [extracellular] + GABA [cytosol] ⇌ L-Glutamate [cytosol] + GABA [extracellular]
   Genes: 1600_._14_._peg_._1005

35. SERt2, EC 2.A.42.-.-
   L-Serine [extracellular] + H+ [extracellular] ⇌ L-Serine [cytosol] + H+ [cytosol]
   Genes: 1600_._14_._peg_._376

36. D-methionine transport via ABC system, EC 7.4.2.j
   H2O [cytosol] + ATP [cytosol] + D-Methionine [extracellular] → ADP [cytosol] + Phosphate [cytosol] + H+ [cytosol] + D-Methionine [cytosol]
   Genes: 1600_._14_._peg_._195 and 1600_._14_._peg_._197

37. Gly-Cys ABC transporters, EC 3.A.1.5.-
   H2O [cytosol] + ATP [cytosol] + Gly-Cys [extracellular] → ADP [cytosol] + Phosphate [cytosol] + H+ [cytosol] + Gly-Cys [cytosol]
   Genes: 1600_._14_._peg_._1299 or 1600_._14_._peg_._914 or (1600_._14_._peg_._915 or 1600_._14_._peg_._916 or 1600_._14_._peg_._917)

38. Xanthine ion-coupled transport, EC 2.A.40.-.-
   H+ [extracellular] + XAN [extracellular] ⇌ H+ [cytosol] + XAN [cytosol]
   Genes: 1600_._14_._peg_._244

39. oligopeptide-transporting ATPase, EC 3.6.3.23, 3.A.1.5.-
   H2O [cytosol] + ATP [cytosol] + Gly-Gln [extracellular] → ADP [cytosol] + Phosphate [cytosol] + H+ [cytosol] + Gly-Gln [cytosol]
   Genes: 1600_._14_._peg_._1299 or 1600_._14_._peg_._914 or (1600_._14_._peg_._915 or 1600_._14_._peg_._916 or 1600_._14_._peg_._917)

40. riboflavin transport in via proton symport
   H+ [extracellular] + Riboflavin [extracellular] ⇌ H+ [cytosol] + Riboflavin [cytosol]
   Genes: 1600_._14_._peg_._1354

41. D-alanine transport via proton symport, EC 2.A.3.1.-
   H+ [extracellular] + D-Alanine [extracellular] ⇌ H+ [cytosol] + D-Alanine [cytosol]
   Genes: 1600_._14_._peg_._376 or 1600_._14_._peg_._376

42. Na+/malate symporter
   L-Malate [extracellular] + Na+ [extracellular] ⇌ L-Malate [cytosol] + Na+ [cytosol]
   Genes: 1600_._14_._peg_._807

43. Maltose permease MAL31, EC 2.A.56.-.-
   H+ [extracellular] + L-Malate [extracellular] ⇌ H+ [cytosol] + L-Malate [cytosol]
   Genes: 1600_._14_._peg_._807

44. Gly-Try ABC transporters, EC 3.A.1.5.-
   H2O [cytosol] + ATP [cytosol] + Gly-Tyr [extracellular] → ADP [cytosol] + Phosphate [cytosol] + H+ [cytosol] + Gly-Tyr [cytosol]
   Genes: 1600_._14_._peg_._1299 or 1600_._14_._peg_._914 or (1600_._14_._peg_._915 or 1600_._14_._peg_._916 or 1600_._14_._peg_._917)

45. ATP phosphohydrolase (ferric-ion-transporting), EC 3.6.3.30, 7.2.2.e
   H2O [cytosol] + ATP [cytosol] + fe3 [extracellular] → ADP [cytosol] + Phosphate [cytosol] + H+ [cytosol] + fe3 [cytosol]

46. Proton sodium antiport
   H+ [cytosol] + Na+ [extracellular] ⇌ H+ [extracellular] + Na+ [cytosol]
   Genes: 1600_._14_._peg_._1428 or 1600_._14_._peg_._1428

47. manganese transport in via proton symport, EC 2.A.55.-.-
   Mn2+ [extracellular] + H+ [extracellular] → Mn2+ [cytosol] + H+ [cytosol]
   Genes: 1600_._14_._peg_._928

48. cobalt transport in/out via permease (no H+)
   Co2+ [cytosol] ⇌ Co2+ [extracellular]
   Genes: 1600_._14_._peg_._1276

49. L-methionine S-oxide transport via ABC system
   H2O [cytosol] + ATP [cytosol] + L-Methionine S-oxide [extracellular] → ADP [cytosol] + Phosphate [cytosol] + H+ [cytosol] + L-Methionine S-oxide [cytosol]
   Genes: 1600_._14_._peg_._195 and 1600_._14_._peg_._197

50. Transport of a-ketoglutarate, extracellular, EC 2.A.1.6.-
   2-Oxoglutarate [extracellular] + H+ [extracellular] ⇌ 2-Oxoglutarate [cytosol] + H+ [cytosol]
   Genes: 1600_._14_._peg_._807

51. Mercury (Hg+2) ABC transporter
   H2O [cytosol] + ATP [cytosol] + Hg2+ [cytosol] → ADP [cytosol] + Phosphate [cytosol] + H+ [cytosol] + Hg2+ [extracellular]
   Genes: 1600_._14_._peg_._1119 or 1600_._14_._peg_._809 or 1600_._14_._peg_._810

52. oligopeptide-transporting ATPase, EC 3.6.3.23, 3.A.1.5.-
   H2O [cytosol] + ATP [cytosol] + Ala-Leu [extracellular] → ADP [cytosol] + Phosphate [cytosol] + H+ [cytosol] + Ala-Leu [cytosol]
   Genes: 1600_._14_._peg_._1299 or 1600_._14_._peg_._914 or (1600_._14_._peg_._915 or 1600_._14_._peg_._916 or 1600_._14_._peg_._917)

53. oligopeptide-transporting ATPase, EC 3.6.3.23
   H2O [cytosol] + ATP [cytosol] + gly-asp-L [extracellular] → ADP [cytosol] + Phosphate [cytosol] + H+ [cytosol] + gly-asp-L [cytosol]
   Genes: 1600_._14_._peg_._1299 or 1600_._14_._peg_._914 or (1600_._14_._peg_._915 or 1600_._14_._peg_._916 or 1600_._14_._peg_._917)

54. Dipeptide transport via ABC system (gly-pro-L), EC 3.A.1.5.-
   H2O [cytosol] + ATP [cytosol] + gly-pro-L [extracellular] → ADP [cytosol] + Phosphate [cytosol] + H+ [cytosol] + gly-pro-L [cytosol]
   Genes: 1600_._14_._peg_._1299 or 1600_._14_._peg_._914 or (1600_._14_._peg_._915 or 1600_._14_._peg_._916 or 1600_._14_._peg_._917)

55. Gly-Leu ABC transporters, EC 3.A.1.5.-
   H2O [cytosol] + ATP [cytosol] + Gly-Leu [extracellular] → ADP [cytosol] + Phosphate [cytosol] + H+ [cytosol] + Gly-Leu [cytosol]
   Genes: 1600_._14_._peg_._1299 or 1600_._14_._peg_._914 or (1600_._14_._peg_._915 or 1600_._14_._peg_._916 or 1600_._14_._peg_._917)

56. O2 transport via diffusion
   O2 [extracellular] ⇌ O2 [cytosol]

57. Dipeptide transport via ABC system (gly-glu)
   H2O [cytosol] + ATP [cytosol] + gly-glu-L [extracellular] → ADP [cytosol] + Phosphate [cytosol] + H+ [cytosol] + gly-glu-L [cytosol]
   Genes: 1600_._14_._peg_._1299 or 1600_._14_._peg_._914 or (1600_._14_._peg_._915 or 1600_._14_._peg_._916 or 1600_._14_._peg_._917)

58. oligopeptide-transporting ATPase, EC 3.6.3.23, 3.A.1.5.-
   H2O [cytosol] + ATP [cytosol] + Ala-Gln [extracellular] → ADP [cytosol] + Phosphate [cytosol] + H+ [cytosol] + Ala-Gln [cytosol]
   Genes: 1600_._14_._peg_._1299 or 1600_._14_._peg_._914 or (1600_._14_._peg_._915 or 1600_._14_._peg_._916 or 1600_._14_._peg_._917)

59. Uracil permease, EC 2.A.40.-.-
   H+ [extracellular] + Uracil [extracellular] ⇌ H+ [cytosol] + Uracil [cytosol]
   Genes: 1600_._14_._peg_._996

60. ATP phosphohydrolase (polar-amino-acid-importing), EC 3.6.3.21, 7.4.2.1
   H2O [cytosol] + ATP [cytosol] + L-Glutamine [extracellular] → ADP [cytosol] + Phosphate [cytosol] + L-Glutamine [cytosol] + H+ [cytosol]
   Genes: 1600_._14_._peg_._314

61. Dipeptide transport via ABC system (met-ala), EC 3.A.1.5.-
   H2O [cytosol] + ATP [cytosol] + met-L-ala-L [extracellular] → ADP [cytosol] + Phosphate [cytosol] + H+ [cytosol] + met-L-ala-L [cytosol]
   Genes: 1600_._14_._peg_._1299 or 1600_._14_._peg_._914 or (1600_._14_._peg_._915 or 1600_._14_._peg_._916 or 1600_._14_._peg_._917)

62. Dipeptide transport via ABC system (gly-asn), EC 3.A.1.5.-
   H2O [cytosol] + ATP [cytosol] + gly-asn-L [extracellular] → ADP [cytosol] + Phosphate [cytosol] + H+ [cytosol] + gly-asn-L [cytosol]
   Genes: 1600_._14_._peg_._1299 or 1600_._14_._peg_._914 or (1600_._14_._peg_._915 or 1600_._14_._peg_._916 or 1600_._14_._peg_._917)

63. Potassium uptake, EC 1.A.1.-.-
   K+ [extracellular] ⇌ K+ [cytosol]
   Genes: 1600_._14_._peg_._462

64. oligopeptide-transporting ATPase, EC 3.6.3.23, 3.A.1.5.-
   H2O [cytosol] + ATP [cytosol] + Ala-His [extracellular] → ADP [cytosol] + Phosphate [cytosol] + H+ [cytosol] + Ala-His [cytosol]
   Genes: 1600_._14_._peg_._1299 or 1600_._14_._peg_._914 or (1600_._14_._peg_._915 or 1600_._14_._peg_._916 or 1600_._14_._peg_._917)

65. thiamine transport via ABC system, EC 7.6.2.p
   H2O [cytosol] + ATP [cytosol] + Thiamin [extracellular] → ADP [cytosol] + Phosphate [cytosol] + H+ [cytosol] + Thiamin [cytosol]
   Genes: 1600_._14_._peg_._277 and 1600_._14_._peg_._278

66. CO2 transporter via diffusion
   CO2 [extracellular] ⇌ CO2 [cytosol]

67. ADNt2r
   H+ [extracellular] + Adenosine [extracellular] → H+ [cytosol] + Adenosine [cytosol]

68. ATP-dependent permease AUS1
   Lanosterol [extracellular] → Lanosterol [cytosol]

69. Transport of cytidine, extracellular
   H+ [extracellular] + Cytidine [extracellular] → H+ [cytosol] + Cytidine [cytosol]

70. Heme transport via ABC system
   H2O [cytosol] + ATP [cytosol] + Heme [extracellular] → ADP [cytosol] + Phosphate [cytosol] + Heme [cytosol] + H+ [cytosol]

71. Nucleoside transport (GTP)
   GTP [extracellular] → GTP [cytosol]

72. Menaquinone transport
   Menaquinone 7 [extracellular] → Menaquinone 7 [cytosol]

73. NADP transporter
   NADP [extracellular] → NADP [cytosol]

74. spermidine transport via ABC system, EC 3.6.3.31
   H2O [cytosol] + ATP [cytosol] + Spermidine [extracellular] → ADP [cytosol] + Phosphate [cytosol] + H+ [cytosol] + Spermidine [cytosol]

75. Transport of deoxyadenosine, extracellular
   H+ [extracellular] + Deoxyadenosine [extracellular] → H+ [cytosol] + Deoxyadenosine [cytosol]

76. Dinucleoside transport (dGTP)
   dGTP [extracellular] → dGTP [cytosol]

77. NADH dehydrogenase (demethylmenaquinone-8 & 2.8 protons), EC 1.6.5.3
   NAD [cytosol] + 2.8 H+ [extracellular] + 2-Demethylmenaquinol 8 [cytosol] → NADH [cytosol] + 3.8 H+ [cytosol] + 2-Demethylmenaquinone 8 [cytosol]

78. M-diaminopimelic acid ABC transport, EC 7.4.2.-
   H2O [cytosol] + ATP [cytosol] + meso-2,6-Diaminopimelate [extracellular] → ADP [cytosol] + Phosphate [cytosol] + H+ [cytosol] + meso-2,6-Diaminopimelate [cytosol]

79. monosaccharide-transporting ATPase, EC 3.6.3.17
   H2O [cytosol] + ATP [cytosol] + D-Ribose [extracellular] → ADP [cytosol] + Phosphate [cytosol] + H+ [cytosol] + D-Ribose [cytosol]

80. folate transport via proton simport
   H+ [extracellular] + Folate [extracellular] → H+ [cytosol] + Folate [cytosol]

81. Octadecanoate transport via proton symport
   H+ [extracellular] + ocdca [extracellular] → H+ [cytosol] + ocdca [cytosol]

82. nonpolar-amino-acid-transporting ATPase, EC 3.6.3.22
   H2O [cytosol] + ATP [cytosol] + L-Valine [extracellular] → ADP [cytosol] + Phosphate [cytosol] + H+ [cytosol] + L-Valine [cytosol]

83. ATP phosphohydrolase (polar-amino-acid-importing), EC 3.6.3.21
   H2O [cytosol] + ATP [cytosol] + L-Lysine [extracellular] → ADP [cytosol] + Phosphate [cytosol] + L-Lysine [cytosol] + H+ [cytosol]

84. ATP phosphohydrolase (polar-amino-acid-importing), EC 3.6.3.21, 3.A.1.3.-
   H2O [cytosol] + ATP [cytosol] + L-Arginine [extracellular] → ADP [cytosol] + Phosphate [cytosol] + L-Arginine [cytosol] + H+ [cytosol]

85. thymidine transport in via sodium symport
   Thymidine [extracellular] + Na+ [extracellular] → Thymidine [cytosol] + Na+ [cytosol]

86. chlorideion transport out via diffusion
   Cl- [extracellular] → Cl- [cytosol]

87. L-tryptophan transport in via proton symport, EC 2.A.3.1.-
   L-Tryptophan [extracellular] + H+ [extracellular] → L-Tryptophan [cytosol] + H+ [cytosol]

88. putrescine transport via ABC system, EC 3.6.3.31
   H2O [cytosol] + ATP [cytosol] + Putrescine [extracellular] → ADP [cytosol] + Phosphate [cytosol] + H+ [cytosol] + Putrescine [cytosol]

89. nonpolar-amino-acid-transporting ATPase, EC 3.6.3.22
   H2O [cytosol] + ATP [cytosol] + L-Isoleucine [extracellular] → ADP [cytosol] + Phosphate [cytosol] + H+ [cytosol] + L-Isoleucine [cytosol]

90. CoA transporter
   CoA [extracellular] → CoA [cytosol]

91. calcium transport in/out via proton antiporter, EC 2.A.19.-.-
   Ca2+ [extracellular] + H+ [cytosol] → Ca2+ [cytosol] + H+ [extracellular]

92. Copper transport via ABC system
   H2O [cytosol] + ATP [cytosol] + Cu2+ [extracellular] → ADP [cytosol] + Phosphate [cytosol] + Cu2+ [cytosol] + H+ [cytosol]
   Genes: 1600_._14_._peg_._1119 or 1600_._14_._peg_._809 or 1600_._14_._peg_._810

93. Copper-transporting ATPase, EC 3.6.3.-, 3.6.3.4, 3.A.3.-.-
   H2O [cytosol] + ATP [cytosol] + Cu2+ [cytosol] → ADP [cytosol] + Phosphate [cytosol] + Cu2+ [extracellular] + H+ [cytosol]
   Genes: 1600_._14_._peg_._1119 or 1600_._14_._peg_._809 or 1600_._14_._peg_._810

94. Mg2+-importing ATPase, EC 3.6.3.2, 7.2.2.m
   H2O [cytosol] + ATP [cytosol] + Mg [extracellular] → ADP [cytosol] + Phosphate [cytosol] + H+ [cytosol] + Mg [cytosol]

95. magnesium transport in/out via permease (no H+), EC 1.A.35.-.-
   Mg [cytosol] ⇌ Mg [extracellular]
   Genes: 1600_._14_._peg_._1276

Subsystem: Transport